Glucosinolate biosynthesis in Bacteroides fluxus YIT 12057
Subsystem of 763034.3 (emmamglass/ProbioticsAndWomensHealth), a genome-scale metabolic model of Bacteroides fluxus YIT 12057. It holds 6 reactions and 1 gene.
The model file names no subsystems; reactions are grouped by the subsystem or pathway that their identifiers have in BiGG, VMH, KEGG or MetaCyc, so a group may be only a fragment of its pathway.
The model names genes by KEGG entries, such as bun:Bun01g_17780. These are probably homologs, not this organism's own genes.

reaction | equation | compartment | EC | gene rule | PMID
rxn13975_c: 2-(2'-methylthio)ethylmalate hydroxymutase | 2-(2'-Methylthio)ethylmalate <-> 3-(2'-Methylthio)ethylmalate | cytosol | 5.4.4.- | bun:Bun01g_17780 | -
rxn14156_c: 2-(3'-methylthio)heptylmalate hydroxymutase | 2-(7'-Methylthio)heptylmalate <-> 3-(7'-Methylthio)heptylmalate | cytosol | 5.4.4.- | bun:Bun01g_17780 | -
rxn14059_c: 2-(3'-methylthio)butylmalate hydroxymutase | 2-(4'-Methylthio)butylmalate <-> 3-(4'-Methylthio)butylmalate | cytosol | 5.4.4.- | bun:Bun01g_17780 | -
rxn14278_c: 2-(3'-methylthio)pentylmalate hydroxymutase | 2-(5'-Methylthio)pentylmalate <-> 3-(5'-Methylthio)pentylmalate | cytosol | 5.4.4.- | bun:Bun01g_17780 | -
rxn13995_c: 2-(3'-methylthio)hexylmalate hydroxymutase | 2-(6'-Methylthio)hexylmalate <-> 3-(6'-Methylthio)hexylmalate | cytosol | 5.4.4.- | bun:Bun01g_17780 | -
rxn14248_c: 2-(3'-methylthio)propylmalate hydroxymutase | 2-(3'-Methylthio)propylmalate <-> 3-(3'-Methylthio)propylmalate | cytosol | 5.4.4.- | bun:Bun01g_17780 | -